Phosphatidylethanolamine N-methyltransferase (PEMT, UniProt Q9UBM1) (part 10 of 14)

Organism: Homo sapiens

Reactions catalysed
PE-NMe(22:0/18:4(6Z,9Z,12Z,15Z)) + S-Adenosylmethionine => PE-NMe2(22:0/18:4(6Z,9Z,12Z,15Z)) + S-Adenosylhomocysteine
S-Adenosylmethionine + PE-NMe2(22:0/18:4(6Z,9Z,12Z,15Z)) => S-Adenosylhomocysteine + PC(22:0/18:4(6Z,9Z,12Z,15Z))
S-Adenosylmethionine + PE(22:0/20:0) => S-Adenosylhomocysteine + PE-NMe(22:0/20:0)
PE-NMe(22:0/20:0) + S-Adenosylmethionine => PE-NMe2(22:0/20:0) + S-Adenosylhomocysteine
S-Adenosylmethionine + PE-NMe2(22:0/20:0) => S-Adenosylhomocysteine + PC(22:0/20:0)
S-Adenosylmethionine + PE(22:0/20:1(11Z)) => S-Adenosylhomocysteine + PE-NMe(22:0/20:1(11Z))
PE-NMe(22:0/20:1(11Z)) + S-Adenosylmethionine => PE-NMe2(22:0/20:1(11Z)) + S-Adenosylhomocysteine
S-Adenosylmethionine + PE-NMe2(22:0/20:1(11Z)) => S-Adenosylhomocysteine + PC(22:0/20:1(11Z))
S-Adenosylmethionine + PE(22:0/20:2(11Z,14Z)) => S-Adenosylhomocysteine + PE-NMe(22:0/20:2(11Z,14Z))
PE-NMe(22:0/20:2(11Z,14Z)) + S-Adenosylmethionine => PE-NMe2(22:0/20:2(11Z,14Z)) + S-Adenosylhomocysteine
S-Adenosylmethionine + PE-NMe2(22:0/20:2(11Z,14Z)) => S-Adenosylhomocysteine + PC(22:0/20:2(11Z,14Z))
S-Adenosylmethionine + PE(22:0/20:3(5Z,8Z,11Z)) => S-Adenosylhomocysteine + PE-NMe(22:0/20:3(5Z,8Z,11Z))
PE-NMe(22:0/20:3(5Z,8Z,11Z)) + S-Adenosylmethionine => PE-NMe2(22:0/20:3(5Z,8Z,11Z)) + S-Adenosylhomocysteine
S-Adenosylmethionine + PE-NMe2(22:0/20:3(5Z,8Z,11Z)) => S-Adenosylhomocysteine + PC(22:0/20:3(5Z,8Z,11Z))
S-Adenosylmethionine + PE(22:0/20:3(8Z,11Z,14Z)) => S-Adenosylhomocysteine + PE-NMe(22:0/20:3(8Z,11Z,14Z))
PE-NMe(22:0/20:3(8Z,11Z,14Z)) + S-Adenosylmethionine => PE-NMe2(22:0/20:3(8Z,11Z,14Z)) + S-Adenosylhomocysteine
S-Adenosylmethionine + PE-NMe2(22:0/20:3(8Z,11Z,14Z)) => S-Adenosylhomocysteine + PC(22:0/20:3(8Z,11Z,14Z))
S-Adenosylmethionine + PE(22:0/20:4(5Z,8Z,11Z,14Z)) => S-Adenosylhomocysteine + PE-NMe(22:0/20:4(5Z,8Z,11Z,14Z))
PE-NMe(22:0/20:4(5Z,8Z,11Z,14Z)) + S-Adenosylmethionine => PE-NMe2(22:0/20:4(5Z,8Z,11Z,14Z)) + S-Adenosylhomocysteine
S-Adenosylmethionine + PE-NMe2(22:0/20:4(5Z,8Z,11Z,14Z)) => S-Adenosylhomocysteine + PC(22:0/20:4(5Z,8Z,11Z,14Z))
S-Adenosylmethionine + PE(22:0/20:4(8Z,11Z,14Z,17Z)) => S-Adenosylhomocysteine + PE-NMe(22:0/20:4(8Z,11Z,14Z,17Z))
PE-NMe(22:0/20:4(8Z,11Z,14Z,17Z)) + S-Adenosylmethionine => PE-NMe2(22:0/20:4(8Z,11Z,14Z,17Z)) + S-Adenosylhomocysteine
S-Adenosylmethionine + PE-NMe2(22:0/20:4(8Z,11Z,14Z,17Z)) => S-Adenosylhomocysteine + PC(22:0/20:4(8Z,11Z,14Z,17Z))
S-Adenosylmethionine + PE(22:0/20:5(5Z,8Z,11Z,14Z,17Z)) => S-Adenosylhomocysteine + PE-NMe(22:0/20:5(5Z,8Z,11Z,14Z,17Z))
PE-NMe(22:0/20:5(5Z,8Z,11Z,14Z,17Z)) + S-Adenosylmethionine => PE-NMe2(22:0/20:5(5Z,8Z,11Z,14Z,17Z)) + S-Adenosylhomocysteine
S-Adenosylmethionine + PE-NMe2(22:0/20:5(5Z,8Z,11Z,14Z,17Z)) => S-Adenosylhomocysteine + PC(22:0/20:5(5Z,8Z,11Z,14Z,17Z))
S-Adenosylmethionine + PE(22:0/22:0) => S-Adenosylhomocysteine + PE-NMe(22:0/22:0)
PE-NMe(22:0/22:0) + S-Adenosylmethionine => PE-NMe2(22:0/22:0) + S-Adenosylhomocysteine
S-Adenosylmethionine + PE-NMe2(22:0/22:0) => S-Adenosylhomocysteine + PC(22:0/22:0)
S-Adenosylmethionine + PE(22:0/22:1(13Z)) => S-Adenosylhomocysteine + PE-NMe(22:0/22:1(13Z))
PE-NMe(22:0/22:1(13Z)) + S-Adenosylmethionine => PE-NMe2(22:0/22:1(13Z)) + S-Adenosylhomocysteine
S-Adenosylmethionine + PE-NMe2(22:0/22:1(13Z)) => S-Adenosylhomocysteine + PC(22:0/22:1(13Z))
S-Adenosylmethionine + PE(22:0/22:2(13Z,16Z)) => S-Adenosylhomocysteine + PE-NMe(22:0/22:2(13Z,16Z))
PE-NMe(22:0/22:2(13Z,16Z)) + S-Adenosylmethionine => PE-NMe2(22:0/22:2(13Z,16Z)) + S-Adenosylhomocysteine
S-Adenosylmethionine + PE-NMe2(22:0/22:2(13Z,16Z)) => S-Adenosylhomocysteine + PC(22:0/22:2(13Z,16Z))
S-Adenosylmethionine + PE(22:0/22:4(7Z,10Z,13Z,16Z)) => S-Adenosylhomocysteine + PE-NMe(22:0/22:4(7Z,10Z,13Z,16Z))
PE-NMe(22:0/22:4(7Z,10Z,13Z,16Z)) + S-Adenosylmethionine => PE-NMe2(22:0/22:4(7Z,10Z,13Z,16Z)) + S-Adenosylhomocysteine
S-Adenosylmethionine + PE-NMe2(22:0/22:4(7Z,10Z,13Z,16Z)) => S-Adenosylhomocysteine + PC(22:0/22:4(7Z,10Z,13Z,16Z))
S-Adenosylmethionine + PE(22:0/22:5(4Z,7Z,10Z,13Z,16Z)) => S-Adenosylhomocysteine + PE-NMe(22:0/22:5(4Z,7Z,10Z,13Z,16Z))
PE-NMe(22:0/22:5(4Z,7Z,10Z,13Z,16Z)) + S-Adenosylmethionine => PE-NMe2(22:0/22:5(4Z,7Z,10Z,13Z,16Z)) + S-Adenosylhomocysteine
S-Adenosylmethionine + PE-NMe2(22:0/22:5(4Z,7Z,10Z,13Z,16Z)) => S-Adenosylhomocysteine + PC(22:0/22:5(4Z,7Z,10Z,13Z,16Z))
S-Adenosylmethionine + PE(22:0/22:5(7Z,10Z,13Z,16Z,19Z)) => S-Adenosylhomocysteine + PE-NMe(22:0/22:5(7Z,10Z,13Z,16Z,19Z))
PE-NMe(22:0/22:5(7Z,10Z,13Z,16Z,19Z)) + S-Adenosylmethionine => PE-NMe2(22:0/22:5(7Z,10Z,13Z,16Z,19Z)) + S-Adenosylhomocysteine
S-Adenosylmethionine + PE-NMe2(22:0/22:5(7Z,10Z,13Z,16Z,19Z)) => S-Adenosylhomocysteine + PC(22:0/22:5(7Z,10Z,13Z,16Z,19Z))
S-Adenosylmethionine + PE(22:0/22:6(4Z,7Z,10Z,13Z,16Z,19Z)) => S-Adenosylhomocysteine + PE-NMe(22:0/22:6(4Z,7Z,10Z,13Z,16Z,19Z))
PE-NMe(22:0/22:6(4Z,7Z,10Z,13Z,16Z,19Z)) + S-Adenosylmethionine => PE-NMe2(22:0/22:6(4Z,7Z,10Z,13Z,16Z,19Z)) + S-Adenosylhomocysteine
S-Adenosylmethionine + PE-NMe2(22:0/22:6(4Z,7Z,10Z,13Z,16Z,19Z)) => S-Adenosylhomocysteine + PC(22:0/22:6(4Z,7Z,10Z,13Z,16Z,19Z))
S-Adenosylmethionine + PE(22:0/24:0) => S-Adenosylhomocysteine + PE-NMe(22:0/24:0)
PE-NMe(22:0/24:0) + S-Adenosylmethionine => PE-NMe2(22:0/24:0) + S-Adenosylhomocysteine
S-Adenosylmethionine + PE-NMe2(22:0/24:0) => S-Adenosylhomocysteine + PC(22:0/24:0)
S-Adenosylmethionine + PE(22:0/24:1(15Z)) => S-Adenosylhomocysteine + PE-NMe(22:0/24:1(15Z))
PE-NMe(22:0/24:1(15Z)) + S-Adenosylmethionine => PE-NMe2(22:0/24:1(15Z)) + S-Adenosylhomocysteine
S-Adenosylmethionine + PE-NMe2(22:0/24:1(15Z)) => S-Adenosylhomocysteine + PC(22:0/24:1(15Z))
S-Adenosylmethionine + PE(22:1(13Z)/14:0) => S-Adenosylhomocysteine + PE-NMe(22:1(13Z)/14:0)
PE-NMe(22:1(13Z)/14:0) + S-Adenosylmethionine => PE-NMe2(22:1(13Z)/14:0) + S-Adenosylhomocysteine
S-Adenosylmethionine + PE-NMe2(22:1(13Z)/14:0) => S-Adenosylhomocysteine + PC(22:1(13Z)/14:0)
S-Adenosylmethionine + PE(22:1(13Z)/14:1(9Z)) => S-Adenosylhomocysteine + PE-NMe(22:1(13Z)/14:1(9Z))
PE-NMe(22:1(13Z)/14:1(9Z)) + S-Adenosylmethionine => PE-NMe2(22:1(13Z)/14:1(9Z)) + S-Adenosylhomocysteine
S-Adenosylmethionine + PE-NMe2(22:1(13Z)/14:1(9Z)) => S-Adenosylhomocysteine + PC(22:1(13Z)/14:1(9Z))
S-Adenosylmethionine + PE(22:1(13Z)/15:0) => S-Adenosylhomocysteine + PE-NMe(22:1(13Z)/15:0)
PE-NMe(22:1(13Z)/15:0) + S-Adenosylmethionine => PE-NMe2(22:1(13Z)/15:0) + S-Adenosylhomocysteine
S-Adenosylmethionine + PE-NMe2(22:1(13Z)/15:0) => S-Adenosylhomocysteine + PC(22:1(13Z)/15:0)
S-Adenosylmethionine + PE(22:1(13Z)/16:0) => S-Adenosylhomocysteine + PE-NMe(22:1(13Z)/16:0)
PE-NMe(22:1(13Z)/16:0) + S-Adenosylmethionine => PE-NMe2(22:1(13Z)/16:0) + S-Adenosylhomocysteine
S-Adenosylmethionine + PE-NMe2(22:1(13Z)/16:0) => S-Adenosylhomocysteine + PC(22:1(13Z)/16:0)
S-Adenosylmethionine + PE(22:1(13Z)/16:1(9Z)) => S-Adenosylhomocysteine + PE-NMe(22:1(13Z)/16:1(9Z))
PE-NMe(22:1(13Z)/16:1(9Z)) + S-Adenosylmethionine => PE-NMe2(22:1(13Z)/16:1(9Z)) + S-Adenosylhomocysteine
S-Adenosylmethionine + PE-NMe2(22:1(13Z)/16:1(9Z)) => S-Adenosylhomocysteine + PC(22:1(13Z)/16:1(9Z))
S-Adenosylmethionine + PE(22:1(13Z)/18:0) => S-Adenosylhomocysteine + PE-NMe(22:1(13Z)/18:0)
PE-NMe(22:1(13Z)/18:0) + S-Adenosylmethionine => PE-NMe2(22:1(13Z)/18:0) + S-Adenosylhomocysteine
S-Adenosylmethionine + PE-NMe2(22:1(13Z)/18:0) => S-Adenosylhomocysteine + PC(22:1(13Z)/18:0)
S-Adenosylmethionine + PE(22:1(13Z)/18:1(11Z)) => S-Adenosylhomocysteine + PE-NMe(22:1(13Z)/18:1(11Z))
PE-NMe(22:1(13Z)/18:1(11Z)) + S-Adenosylmethionine => PE-NMe2(22:1(13Z)/18:1(11Z)) + S-Adenosylhomocysteine
S-Adenosylmethionine + PE-NMe2(22:1(13Z)/18:1(11Z)) => S-Adenosylhomocysteine + PC(22:1(13Z)/18:1(11Z))
S-Adenosylmethionine + PE(22:1(13Z)/18:1(9Z)) => S-Adenosylhomocysteine + PE-NMe(22:1(13Z)/18:1(9Z))
PE-NMe(22:1(13Z)/18:1(9Z)) + S-Adenosylmethionine => PE-NMe2(22:1(13Z)/18:1(9Z)) + S-Adenosylhomocysteine
S-Adenosylmethionine + PE-NMe2(22:1(13Z)/18:1(9Z)) => S-Adenosylhomocysteine + PC(22:1(13Z)/18:1(9Z))
S-Adenosylmethionine + PE(22:1(13Z)/18:2(9Z,12Z)) => S-Adenosylhomocysteine + PE-NMe(22:1(13Z)/18:2(9Z,12Z))
PE-NMe(22:1(13Z)/18:2(9Z,12Z)) + S-Adenosylmethionine => PE-NMe2(22:1(13Z)/18:2(9Z,12Z)) + S-Adenosylhomocysteine
S-Adenosylmethionine + PE-NMe2(22:1(13Z)/18:2(9Z,12Z)) => S-Adenosylhomocysteine + PC(22:1(13Z)/18:2(9Z,12Z))
S-Adenosylmethionine + PE(22:1(13Z)/18:3(6Z,9Z,12Z)) => S-Adenosylhomocysteine + PE-NMe(22:1(13Z)/18:3(6Z,9Z,12Z))
PE-NMe(22:1(13Z)/18:3(6Z,9Z,12Z)) + S-Adenosylmethionine => PE-NMe2(22:1(13Z)/18:3(6Z,9Z,12Z)) + S-Adenosylhomocysteine
S-Adenosylmethionine + PE-NMe2(22:1(13Z)/18:3(6Z,9Z,12Z)) => S-Adenosylhomocysteine + PC(22:1(13Z)/18:3(6Z,9Z,12Z))
S-Adenosylmethionine + PE(22:1(13Z)/18:3(9Z,12Z,15Z)) => S-Adenosylhomocysteine + PE-NMe(22:1(13Z)/18:3(9Z,12Z,15Z))
PE-NMe(22:1(13Z)/18:3(9Z,12Z,15Z)) + S-Adenosylmethionine => PE-NMe2(22:1(13Z)/18:3(9Z,12Z,15Z)) + S-Adenosylhomocysteine
S-Adenosylmethionine + PE-NMe2(22:1(13Z)/18:3(9Z,12Z,15Z)) => S-Adenosylhomocysteine + PC(22:1(13Z)/18:3(9Z,12Z,15Z))
S-Adenosylmethionine + PE(22:1(13Z)/18:4(6Z,9Z,12Z,15Z)) => S-Adenosylhomocysteine + PE-NMe(22:1(13Z)/18:4(6Z,9Z,12Z,15Z))
PE-NMe(22:1(13Z)/18:4(6Z,9Z,12Z,15Z)) + S-Adenosylmethionine => PE-NMe2(22:1(13Z)/18:4(6Z,9Z,12Z,15Z)) + S-Adenosylhomocysteine
S-Adenosylmethionine + PE-NMe2(22:1(13Z)/18:4(6Z,9Z,12Z,15Z)) => S-Adenosylhomocysteine + PC(22:1(13Z)/18:4(6Z,9Z,12Z,15Z))
S-Adenosylmethionine + PE(22:1(13Z)/20:0) => S-Adenosylhomocysteine + PE-NMe(22:1(13Z)/20:0)
PE-NMe(22:1(13Z)/20:0) + S-Adenosylmethionine => PE-NMe2(22:1(13Z)/20:0) + S-Adenosylhomocysteine
S-Adenosylmethionine + PE-NMe2(22:1(13Z)/20:0) => S-Adenosylhomocysteine + PC(22:1(13Z)/20:0)
S-Adenosylmethionine + PE(22:1(13Z)/20:1(11Z)) => S-Adenosylhomocysteine + PE-NMe(22:1(13Z)/20:1(11Z))
PE-NMe(22:1(13Z)/20:1(11Z)) + S-Adenosylmethionine => PE-NMe2(22:1(13Z)/20:1(11Z)) + S-Adenosylhomocysteine
S-Adenosylmethionine + PE-NMe2(22:1(13Z)/20:1(11Z)) => S-Adenosylhomocysteine + PC(22:1(13Z)/20:1(11Z))
S-Adenosylmethionine + PE(22:1(13Z)/20:2(11Z,14Z)) => S-Adenosylhomocysteine + PE-NMe(22:1(13Z)/20:2(11Z,14Z))
PE-NMe(22:1(13Z)/20:2(11Z,14Z)) + S-Adenosylmethionine => PE-NMe2(22:1(13Z)/20:2(11Z,14Z)) + S-Adenosylhomocysteine
S-Adenosylmethionine + PE-NMe2(22:1(13Z)/20:2(11Z,14Z)) => S-Adenosylhomocysteine + PC(22:1(13Z)/20:2(11Z,14Z))
S-Adenosylmethionine + PE(22:1(13Z)/20:3(5Z,8Z,11Z)) => S-Adenosylhomocysteine + PE-NMe(22:1(13Z)/20:3(5Z,8Z,11Z))
PE-NMe(22:1(13Z)/20:3(5Z,8Z,11Z)) + S-Adenosylmethionine => PE-NMe2(22:1(13Z)/20:3(5Z,8Z,11Z)) + S-Adenosylhomocysteine
S-Adenosylmethionine + PE-NMe2(22:1(13Z)/20:3(5Z,8Z,11Z)) => S-Adenosylhomocysteine + PC(22:1(13Z)/20:3(5Z,8Z,11Z))
S-Adenosylmethionine + PE(22:1(13Z)/20:3(8Z,11Z,14Z)) => S-Adenosylhomocysteine + PE-NMe(22:1(13Z)/20:3(8Z,11Z,14Z))
PE-NMe(22:1(13Z)/20:3(8Z,11Z,14Z)) + S-Adenosylmethionine => PE-NMe2(22:1(13Z)/20:3(8Z,11Z,14Z)) + S-Adenosylhomocysteine
S-Adenosylmethionine + PE-NMe2(22:1(13Z)/20:3(8Z,11Z,14Z)) => S-Adenosylhomocysteine + PC(22:1(13Z)/20:3(8Z,11Z,14Z))
S-Adenosylmethionine + PE(22:1(13Z)/20:4(5Z,8Z,11Z,14Z)) => S-Adenosylhomocysteine + PE-NMe(22:1(13Z)/20:4(5Z,8Z,11Z,14Z))
PE-NMe(22:1(13Z)/20:4(5Z,8Z,11Z,14Z)) + S-Adenosylmethionine => PE-NMe2(22:1(13Z)/20:4(5Z,8Z,11Z,14Z)) + S-Adenosylhomocysteine
S-Adenosylmethionine + PE-NMe2(22:1(13Z)/20:4(5Z,8Z,11Z,14Z)) => S-Adenosylhomocysteine + PC(22:1(13Z)/20:4(5Z,8Z,11Z,14Z))
S-Adenosylmethionine + PE(22:1(13Z)/20:4(8Z,11Z,14Z,17Z)) => S-Adenosylhomocysteine + PE-NMe(22:1(13Z)/20:4(8Z,11Z,14Z,17Z))
PE-NMe(22:1(13Z)/20:4(8Z,11Z,14Z,17Z)) + S-Adenosylmethionine => PE-NMe2(22:1(13Z)/20:4(8Z,11Z,14Z,17Z)) + S-Adenosylhomocysteine
S-Adenosylmethionine + PE-NMe2(22:1(13Z)/20:4(8Z,11Z,14Z,17Z)) => S-Adenosylhomocysteine + PC(22:1(13Z)/20:4(8Z,11Z,14Z,17Z))
S-Adenosylmethionine + PE(22:1(13Z)/20:5(5Z,8Z,11Z,14Z,17Z)) => S-Adenosylhomocysteine + PE-NMe(22:1(13Z)/20:5(5Z,8Z,11Z,14Z,17Z))
PE-NMe(22:1(13Z)/20:5(5Z,8Z,11Z,14Z,17Z)) + S-Adenosylmethionine => PE-NMe2(22:1(13Z)/20:5(5Z,8Z,11Z,14Z,17Z)) + S-Adenosylhomocysteine
S-Adenosylmethionine + PE-NMe2(22:1(13Z)/20:5(5Z,8Z,11Z,14Z,17Z)) => S-Adenosylhomocysteine + PC(22:1(13Z)/20:5(5Z,8Z,11Z,14Z,17Z))
S-Adenosylmethionine + PE(22:1(13Z)/22:0) => S-Adenosylhomocysteine + PE-NMe(22:1(13Z)/22:0)
PE-NMe(22:1(13Z)/22:0) + S-Adenosylmethionine => PE-NMe2(22:1(13Z)/22:0) + S-Adenosylhomocysteine
S-Adenosylmethionine + PE-NMe2(22:1(13Z)/22:0) => S-Adenosylhomocysteine + PC(22:1(13Z)/22:0)
S-Adenosylmethionine + PE(22:1(13Z)/22:1(13Z)) => S-Adenosylhomocysteine + PE-NMe(22:1(13Z)/22:1(13Z))
PE-NMe(22:1(13Z)/22:1(13Z)) + S-Adenosylmethionine => PE-NMe2(22:1(13Z)/22:1(13Z)) + S-Adenosylhomocysteine
S-Adenosylmethionine + PE-NMe2(22:1(13Z)/22:1(13Z)) => S-Adenosylhomocysteine + PC(22:1(13Z)/22:1(13Z))
S-Adenosylmethionine + PE(22:1(13Z)/22:2(13Z,16Z)) => S-Adenosylhomocysteine + PE-NMe(22:1(13Z)/22:2(13Z,16Z))
PE-NMe(22:1(13Z)/22:2(13Z,16Z)) + S-Adenosylmethionine => PE-NMe2(22:1(13Z)/22:2(13Z,16Z)) + S-Adenosylhomocysteine
S-Adenosylmethionine + PE-NMe2(22:1(13Z)/22:2(13Z,16Z)) => S-Adenosylhomocysteine + PC(22:1(13Z)/22:2(13Z,16Z))
S-Adenosylmethionine + PE(22:1(13Z)/22:4(7Z,10Z,13Z,16Z)) => S-Adenosylhomocysteine + PE-NMe(22:1(13Z)/22:4(7Z,10Z,13Z,16Z))
PE-NMe(22:1(13Z)/22:4(7Z,10Z,13Z,16Z)) + S-Adenosylmethionine => PE-NMe2(22:1(13Z)/22:4(7Z,10Z,13Z,16Z)) + S-Adenosylhomocysteine
S-Adenosylmethionine + PE-NMe2(22:1(13Z)/22:4(7Z,10Z,13Z,16Z)) => S-Adenosylhomocysteine + PC(22:1(13Z)/22:4(7Z,10Z,13Z,16Z))
S-Adenosylmethionine + PE(22:1(13Z)/22:5(4Z,7Z,10Z,13Z,16Z)) => S-Adenosylhomocysteine + PE-NMe(22:1(13Z)/22:5(4Z,7Z,10Z,13Z,16Z))
PE-NMe(22:1(13Z)/22:5(4Z,7Z,10Z,13Z,16Z)) + S-Adenosylmethionine => PE-NMe2(22:1(13Z)/22:5(4Z,7Z,10Z,13Z,16Z)) + S-Adenosylhomocysteine
S-Adenosylmethionine + PE-NMe2(22:1(13Z)/22:5(4Z,7Z,10Z,13Z,16Z)) => S-Adenosylhomocysteine + PC(22:1(13Z)/22:5(4Z,7Z,10Z,13Z,16Z))
S-Adenosylmethionine + PE(22:1(13Z)/22:5(7Z,10Z,13Z,16Z,19Z)) => S-Adenosylhomocysteine + PE-NMe(22:1(13Z)/22:5(7Z,10Z,13Z,16Z,19Z))
PE-NMe(22:1(13Z)/22:5(7Z,10Z,13Z,16Z,19Z)) + S-Adenosylmethionine => PE-NMe2(22:1(13Z)/22:5(7Z,10Z,13Z,16Z,19Z)) + S-Adenosylhomocysteine
S-Adenosylmethionine + PE-NMe2(22:1(13Z)/22:5(7Z,10Z,13Z,16Z,19Z)) => S-Adenosylhomocysteine + PC(22:1(13Z)/22:5(7Z,10Z,13Z,16Z,19Z))
S-Adenosylmethionine + PE(22:1(13Z)/22:6(4Z,7Z,10Z,13Z,16Z,19Z)) => S-Adenosylhomocysteine + PE-NMe(22:1(13Z)/22:6(4Z,7Z,10Z,13Z,16Z,19Z))
PE-NMe(22:1(13Z)/22:6(4Z,7Z,10Z,13Z,16Z,19Z)) + S-Adenosylmethionine => PE-NMe2(22:1(13Z)/22:6(4Z,7Z,10Z,13Z,16Z,19Z)) + S-Adenosylhomocysteine
S-Adenosylmethionine + PE-NMe2(22:1(13Z)/22:6(4Z,7Z,10Z,13Z,16Z,19Z)) => S-Adenosylhomocysteine + PC(22:1(13Z)/22:6(4Z,7Z,10Z,13Z,16Z,19Z))
S-Adenosylmethionine + PE(22:1(13Z)/24:0) => S-Adenosylhomocysteine + PE-NMe(22:1(13Z)/24:0)
PE-NMe(22:1(13Z)/24:0) + S-Adenosylmethionine => PE-NMe2(22:1(13Z)/24:0) + S-Adenosylhomocysteine
S-Adenosylmethionine + PE-NMe2(22:1(13Z)/24:0) => S-Adenosylhomocysteine + PC(22:1(13Z)/24:0)
S-Adenosylmethionine + PE(22:1(13Z)/24:1(15Z)) => S-Adenosylhomocysteine + PE-NMe(22:1(13Z)/24:1(15Z))
PE-NMe(22:1(13Z)/24:1(15Z)) + S-Adenosylmethionine => PE-NMe2(22:1(13Z)/24:1(15Z)) + S-Adenosylhomocysteine
S-Adenosylmethionine + PE-NMe2(22:1(13Z)/24:1(15Z)) => S-Adenosylhomocysteine + PC(22:1(13Z)/24:1(15Z))
S-Adenosylmethionine + PE(22:2(13Z,16Z)/14:0) => S-Adenosylhomocysteine + PE-NMe(22:2(13Z,16Z)/14:0)
PE-NMe(22:2(13Z,16Z)/14:0) + S-Adenosylmethionine => PE-NMe2(22:2(13Z,16Z)/14:0) + S-Adenosylhomocysteine
S-Adenosylmethionine + PE-NMe2(22:2(13Z,16Z)/14:0) => S-Adenosylhomocysteine + PC(22:2(13Z,16Z)/14:0)
S-Adenosylmethionine + PE(22:2(13Z,16Z)/14:1(9Z)) => S-Adenosylhomocysteine + PE-NMe(22:2(13Z,16Z)/14:1(9Z))
PE-NMe(22:2(13Z,16Z)/14:1(9Z)) + S-Adenosylmethionine => PE-NMe2(22:2(13Z,16Z)/14:1(9Z)) + S-Adenosylhomocysteine
S-Adenosylmethionine + PE-NMe2(22:2(13Z,16Z)/14:1(9Z)) => S-Adenosylhomocysteine + PC(22:2(13Z,16Z)/14:1(9Z))
S-Adenosylmethionine + PE(22:2(13Z,16Z)/15:0) => S-Adenosylhomocysteine + PE-NMe(22:2(13Z,16Z)/15:0)
PE-NMe(22:2(13Z,16Z)/15:0) + S-Adenosylmethionine => PE-NMe2(22:2(13Z,16Z)/15:0) + S-Adenosylhomocysteine
S-Adenosylmethionine + PE-NMe2(22:2(13Z,16Z)/15:0) => S-Adenosylhomocysteine + PC(22:2(13Z,16Z)/15:0)
S-Adenosylmethionine + PE(22:2(13Z,16Z)/16:0) => S-Adenosylhomocysteine + PE-NMe(22:2(13Z,16Z)/16:0)
PE-NMe(22:2(13Z,16Z)/16:0) + S-Adenosylmethionine => PE-NMe2(22:2(13Z,16Z)/16:0) + S-Adenosylhomocysteine
S-Adenosylmethionine + PE-NMe2(22:2(13Z,16Z)/16:0) => S-Adenosylhomocysteine + PC(22:2(13Z,16Z)/16:0)
S-Adenosylmethionine + PE(22:2(13Z,16Z)/16:1(9Z)) => S-Adenosylhomocysteine + PE-NMe(22:2(13Z,16Z)/16:1(9Z))
PE-NMe(22:2(13Z,16Z)/16:1(9Z)) + S-Adenosylmethionine => PE-NMe2(22:2(13Z,16Z)/16:1(9Z)) + S-Adenosylhomocysteine
S-Adenosylmethionine + PE-NMe2(22:2(13Z,16Z)/16:1(9Z)) => S-Adenosylhomocysteine + PC(22:2(13Z,16Z)/16:1(9Z))
S-Adenosylmethionine + PE(22:2(13Z,16Z)/18:0) => S-Adenosylhomocysteine + PE-NMe(22:2(13Z,16Z)/18:0)
PE-NMe(22:2(13Z,16Z)/18:0) + S-Adenosylmethionine => PE-NMe2(22:2(13Z,16Z)/18:0) + S-Adenosylhomocysteine
S-Adenosylmethionine + PE-NMe2(22:2(13Z,16Z)/18:0) => S-Adenosylhomocysteine + PC(22:2(13Z,16Z)/18:0)
S-Adenosylmethionine + PE(22:2(13Z,16Z)/18:1(11Z)) => S-Adenosylhomocysteine + PE-NMe(22:2(13Z,16Z)/18:1(11Z))
PE-NMe(22:2(13Z,16Z)/18:1(11Z)) + S-Adenosylmethionine => PE-NMe2(22:2(13Z,16Z)/18:1(11Z)) + S-Adenosylhomocysteine
S-Adenosylmethionine + PE-NMe2(22:2(13Z,16Z)/18:1(11Z)) => S-Adenosylhomocysteine + PC(22:2(13Z,16Z)/18:1(11Z))
S-Adenosylmethionine + PE(22:2(13Z,16Z)/18:1(9Z)) => S-Adenosylhomocysteine + PE-NMe(22:2(13Z,16Z)/18:1(9Z))
PE-NMe(22:2(13Z,16Z)/18:1(9Z)) + S-Adenosylmethionine => PE-NMe2(22:2(13Z,16Z)/18:1(9Z)) + S-Adenosylhomocysteine
S-Adenosylmethionine + PE-NMe2(22:2(13Z,16Z)/18:1(9Z)) => S-Adenosylhomocysteine + PC(22:2(13Z,16Z)/18:1(9Z))
S-Adenosylmethionine + PE(22:2(13Z,16Z)/18:2(9Z,12Z)) => S-Adenosylhomocysteine + PE-NMe(22:2(13Z,16Z)/18:2(9Z,12Z))
PE-NMe(22:2(13Z,16Z)/18:2(9Z,12Z)) + S-Adenosylmethionine => PE-NMe2(22:2(13Z,16Z)/18:2(9Z,12Z)) + S-Adenosylhomocysteine
S-Adenosylmethionine + PE-NMe2(22:2(13Z,16Z)/18:2(9Z,12Z)) => S-Adenosylhomocysteine + PC(22:2(13Z,16Z)/18:2(9Z,12Z))
S-Adenosylmethionine + PE(22:2(13Z,16Z)/18:3(6Z,9Z,12Z)) => S-Adenosylhomocysteine + PE-NMe(22:2(13Z,16Z)/18:3(6Z,9Z,12Z))
PE-NMe(22:2(13Z,16Z)/18:3(6Z,9Z,12Z)) + S-Adenosylmethionine => PE-NMe2(22:2(13Z,16Z)/18:3(6Z,9Z,12Z)) + S-Adenosylhomocysteine
S-Adenosylmethionine + PE-NMe2(22:2(13Z,16Z)/18:3(6Z,9Z,12Z)) => S-Adenosylhomocysteine + PC(22:2(13Z,16Z)/18:3(6Z,9Z,12Z))
S-Adenosylmethionine + PE(22:2(13Z,16Z)/18:3(9Z,12Z,15Z)) => S-Adenosylhomocysteine + PE-NMe(22:2(13Z,16Z)/18:3(9Z,12Z,15Z))
PE-NMe(22:2(13Z,16Z)/18:3(9Z,12Z,15Z)) + S-Adenosylmethionine => PE-NMe2(22:2(13Z,16Z)/18:3(9Z,12Z,15Z)) + S-Adenosylhomocysteine
S-Adenosylmethionine + PE-NMe2(22:2(13Z,16Z)/18:3(9Z,12Z,15Z)) => S-Adenosylhomocysteine + PC(22:2(13Z,16Z)/18:3(9Z,12Z,15Z))
S-Adenosylmethionine + PE(22:2(13Z,16Z)/18:4(6Z,9Z,12Z,15Z)) => S-Adenosylhomocysteine + PE-NMe(22:2(13Z,16Z)/18:4(6Z,9Z,12Z,15Z))
PE-NMe(22:2(13Z,16Z)/18:4(6Z,9Z,12Z,15Z)) + S-Adenosylmethionine => PE-NMe2(22:2(13Z,16Z)/18:4(6Z,9Z,12Z,15Z)) + S-Adenosylhomocysteine
S-Adenosylmethionine + PE-NMe2(22:2(13Z,16Z)/18:4(6Z,9Z,12Z,15Z)) => S-Adenosylhomocysteine + PC(22:2(13Z,16Z)/18:4(6Z,9Z,12Z,15Z))
S-Adenosylmethionine + PE(22:2(13Z,16Z)/20:0) => S-Adenosylhomocysteine + PE-NMe(22:2(13Z,16Z)/20:0)
PE-NMe(22:2(13Z,16Z)/20:0) + S-Adenosylmethionine => PE-NMe2(22:2(13Z,16Z)/20:0) + S-Adenosylhomocysteine
S-Adenosylmethionine + PE-NMe2(22:2(13Z,16Z)/20:0) => S-Adenosylhomocysteine + PC(22:2(13Z,16Z)/20:0)
S-Adenosylmethionine + PE(22:2(13Z,16Z)/20:1(11Z)) => S-Adenosylhomocysteine + PE-NMe(22:2(13Z,16Z)/20:1(11Z))
PE-NMe(22:2(13Z,16Z)/20:1(11Z)) + S-Adenosylmethionine => PE-NMe2(22:2(13Z,16Z)/20:1(11Z)) + S-Adenosylhomocysteine
S-Adenosylmethionine + PE-NMe2(22:2(13Z,16Z)/20:1(11Z)) => S-Adenosylhomocysteine + PC(22:2(13Z,16Z)/20:1(11Z))
S-Adenosylmethionine + PE(22:2(13Z,16Z)/20:2(11Z,14Z)) => S-Adenosylhomocysteine + PE-NMe(22:2(13Z,16Z)/20:2(11Z,14Z))
PE-NMe(22:2(13Z,16Z)/20:2(11Z,14Z)) + S-Adenosylmethionine => PE-NMe2(22:2(13Z,16Z)/20:2(11Z,14Z)) + S-Adenosylhomocysteine
S-Adenosylmethionine + PE-NMe2(22:2(13Z,16Z)/20:2(11Z,14Z)) => S-Adenosylhomocysteine + PC(22:2(13Z,16Z)/20:2(11Z,14Z))
S-Adenosylmethionine + PE(22:2(13Z,16Z)/20:3(5Z,8Z,11Z)) => S-Adenosylhomocysteine + PE-NMe(22:2(13Z,16Z)/20:3(5Z,8Z,11Z))
PE-NMe(22:2(13Z,16Z)/20:3(5Z,8Z,11Z)) + S-Adenosylmethionine => PE-NMe2(22:2(13Z,16Z)/20:3(5Z,8Z,11Z)) + S-Adenosylhomocysteine
S-Adenosylmethionine + PE-NMe2(22:2(13Z,16Z)/20:3(5Z,8Z,11Z)) => S-Adenosylhomocysteine + PC(22:2(13Z,16Z)/20:3(5Z,8Z,11Z))
S-Adenosylmethionine + PE(22:2(13Z,16Z)/20:3(8Z,11Z,14Z)) => S-Adenosylhomocysteine + PE-NMe(22:2(13Z,16Z)/20:3(8Z,11Z,14Z))
PE-NMe(22:2(13Z,16Z)/20:3(8Z,11Z,14Z)) + S-Adenosylmethionine => PE-NMe2(22:2(13Z,16Z)/20:3(8Z,11Z,14Z)) + S-Adenosylhomocysteine
S-Adenosylmethionine + PE-NMe2(22:2(13Z,16Z)/20:3(8Z,11Z,14Z)) => S-Adenosylhomocysteine + PC(22:2(13Z,16Z)/20:3(8Z,11Z,14Z))
S-Adenosylmethionine + PE(22:2(13Z,16Z)/20:4(5Z,8Z,11Z,14Z)) => S-Adenosylhomocysteine + PE-NMe(22:2(13Z,16Z)/20:4(5Z,8Z,11Z,14Z))
PE-NMe(22:2(13Z,16Z)/20:4(5Z,8Z,11Z,14Z)) + S-Adenosylmethionine => PE-NMe2(22:2(13Z,16Z)/20:4(5Z,8Z,11Z,14Z)) + S-Adenosylhomocysteine
S-Adenosylmethionine + PE-NMe2(22:2(13Z,16Z)/20:4(5Z,8Z,11Z,14Z)) => S-Adenosylhomocysteine + PC(22:2(13Z,16Z)/20:4(5Z,8Z,11Z,14Z))
S-Adenosylmethionine + PE(22:2(13Z,16Z)/20:4(8Z,11Z,14Z,17Z)) => S-Adenosylhomocysteine + PE-NMe(22:2(13Z,16Z)/20:4(8Z,11Z,14Z,17Z))
PE-NMe(22:2(13Z,16Z)/20:4(8Z,11Z,14Z,17Z)) + S-Adenosylmethionine => PE-NMe2(22:2(13Z,16Z)/20:4(8Z,11Z,14Z,17Z)) + S-Adenosylhomocysteine
S-Adenosylmethionine + PE-NMe2(22:2(13Z,16Z)/20:4(8Z,11Z,14Z,17Z)) => S-Adenosylhomocysteine + PC(22:2(13Z,16Z)/20:4(8Z,11Z,14Z,17Z))
S-Adenosylmethionine + PE(22:2(13Z,16Z)/20:5(5Z,8Z,11Z,14Z,17Z)) => S-Adenosylhomocysteine + PE-NMe(22:2(13Z,16Z)/20:5(5Z,8Z,11Z,14Z,17Z))
PE-NMe(22:2(13Z,16Z)/20:5(5Z,8Z,11Z,14Z,17Z)) + S-Adenosylmethionine => PE-NMe2(22:2(13Z,16Z)/20:5(5Z,8Z,11Z,14Z,17Z)) + S-Adenosylhomocysteine
S-Adenosylmethionine + PE-NMe2(22:2(13Z,16Z)/20:5(5Z,8Z,11Z,14Z,17Z)) => S-Adenosylhomocysteine + PC(22:2(13Z,16Z)/20:5(5Z,8Z,11Z,14Z,17Z))
S-Adenosylmethionine + PE(22:2(13Z,16Z)/22:0) => S-Adenosylhomocysteine + PE-NMe(22:2(13Z,16Z)/22:0)
PE-NMe(22:2(13Z,16Z)/22:0) + S-Adenosylmethionine => PE-NMe2(22:2(13Z,16Z)/22:0) + S-Adenosylhomocysteine
S-Adenosylmethionine + PE-NMe2(22:2(13Z,16Z)/22:0) => S-Adenosylhomocysteine + PC(22:2(13Z,16Z)/22:0)
S-Adenosylmethionine + PE(22:2(13Z,16Z)/22:1(13Z)) => S-Adenosylhomocysteine + PE-NMe(22:2(13Z,16Z)/22:1(13Z))
PE-NMe(22:2(13Z,16Z)/22:1(13Z)) + S-Adenosylmethionine => PE-NMe2(22:2(13Z,16Z)/22:1(13Z)) + S-Adenosylhomocysteine